guanosine ribonucleotides de novo biosynthesis in an organism or community that the file does not name
Subsystem of C_difficile_630 (cumbof/muODE), a genome-scale metabolic model of an organism or community that the file does not name. It holds 19 reactions and 4 genes.

1. ATP:2'-deoxy-5-hydroxymethylcytidine-5'-diphosphate phosphotransferase (rxn00107_c0), EC 2.7.4.6
   ATP + 2'-Deoxy-5-hydroxymethylcytidine-5'-diphosphate ⇌ ADP + 2'-Deoxy-5-hydroxymethylcytidine-5'-triphosphate  (cytosol)
   Genes: NC_009089_1_99

2. ATP:UDP phosphotransferase (rxn00117_c0), EC 2.7.4.6
   ATP + UDP ⇌ ADP + UTP  (cytosol)
   Genes: NC_009089_1_99

3. ATP:GDP phosphotransferase (rxn00237_c0), EC 2.7.4.6
   ATP + GDP ⇌ ADP + GTP  (cytosol)
   Genes: NC_009089_1_99

4. ATP:nucleoside-diphosphate phosphotransferase (rxn00238_c0), EC 2.7.4.6
   ATP + NDP ⇌ ADP + NTP  (cytosol)
   Genes: NC_009089_1_99

5. ATP:CDP phosphotransferase (rxn00409_c0), EC 2.7.4.6
   ATP + CDP ⇌ ADP + CTP  (cytosol)
   Genes: NC_009089_1_99

6. ATP:IDP phosphotransferase (rxn00515_c0), EC 2.7.4.6
   ATP + IDP ⇌ ADP + ITP  (cytosol)
   Genes: NC_009089_1_99

7. IMP:NAD+ oxidoreductase (rxn00834_c0), EC 1.1.1.205
   H2O + NAD + IMP ⇌ H+ + NADH + XMP  (cytosol)
   Genes: NC_009089_1_2423

8. Xanthosine-5'-phosphate:ammonia ligase (AMP-forming) (rxn00916_c0), EC 6.3.5.2
   NH3 + ATP + XMP → PPi + 3 H+ + AMP + GMP  (cytosol)
   Genes: NC_009089_1_210

9. ATP:GMP phosphotransferase (rxn00239_c0), EC 2.7.4.8
   H+ + ATP + GMP ⇌ ADP + GDP  (cytosol)
   Genes: NC_009089_1_2683

10. Xanthosine-5'-phosphate:L-glutamine amido-ligase (AMP-forming) (rxn00917_c0), EC 6.3.5.2
   H2O + ATP + L-Glutamine + XMP → PPi + 3 H+ + AMP + L-Glutamate + GMP  (cytosol)
   Genes: NC_009089_1_210

11. ATP:dADP phosphotransferase (rxn00839_c0), EC 2.7.4.6
   ATP + dADP ⇌ ADP + dATP  (cytosol)
   Genes: NC_009089_1_99

12. ATP:(d)GMP phosphotransferase (rxn01509_c0), EC 2.7.4.8
   H+ + ATP + dGMP ⇌ ADP + dGDP  (cytosol)

13. ATP:dGDP phosphotransferase (rxn01353_c0), EC 2.7.4.6
   ATP + dGDP ⇌ ADP + dGTP  (cytosol)
   Genes: NC_009089_1_99

14. ATP:dTDP phosphotransferase (rxn01512_c0), EC 2.7.4.6
   ATP + dTDP ⇌ ADP + TTP  (cytosol)
   Genes: NC_009089_1_99

15. ATP:dCDP phosphotransferase (rxn01673_c0), EC 2.7.4.6
   ATP + dCDP ⇌ ADP + dCTP  (cytosol)
   Genes: NC_009089_1_99

16. ATP:dUDP phosphotransferase (rxn01678_c0), EC 2.7.4.6
   ATP + dUDP ⇌ ADP + dUTP  (cytosol)
   Genes: NC_009089_1_99

17. ATP:dIDP phosphotransferase (rxn02517_c0), EC 2.7.4.6
   ATP + dIDP ⇌ ADP + dITP  (cytosol)
   Genes: NC_009089_1_99

18. 6-thioinosine 5'-monophosphate:NAD+ oxidoreductase (rxn11768_c0), EC 1.1.1.205
   H2O + NAD + 6-Thioinosine 5'-monophosphate ⇌ H+ + NADH + 6-Thioxanthine 5'-monophosphate  (cytosol)
   Genes: NC_009089_1_2423

19. 6-thioxanthine 5'-monophosphate:L-glutamine amido-ligase (AMP-forming) (rxn11772_c0), EC 6.3.5.2
   H2O + ATP + L-Glutamine + 6-Thioxanthine 5'-monophosphate → PPi + 3 H+ + AMP + L-Glutamate + 6-Thioguanosine monophosphate  (cytosol)
   Genes: NC_009089_1_210

Genes: NC_009089_1_99, NC_009089_1_2683, NC_009089_1_2423, NC_009089_1_210